KBase model GCF_000260985.3: Riboflavin metabolism
Organism: Methylophaga nitratireducenticrescens
9 reactions and 5 genes.
The model file names no subsystems; reactions are grouped by the subsystem or pathway that their identifiers have in BiGG, VMH, KEGG or MetaCyc, so a group may be only a fragment of its pathway.

reaction | equation | compartment | EC | gene rule | PMID
D-ribulose 5-phosphate formate-lyase (L-3,4-dihydroxybutan-2-one 4-phosphate-forming) | D-Ribulose5-phosphate => Formate + H+ + 3-4-dihydroxy-2-butanone4-phosphate | cytosol | 4.1.99.12 | Q7A_RS11035 | -
5-amino-6-(D-ribitylamino)uracil butanedionetransferase | 4--1-D-Ribitylamino-5-aminouracil + 3-4-dihydroxy-2-butanone4-phosphate <=> 2 H2O + Phosphate + H+ + 6-7-Dimethyl-8--1-D-ribityllumazine | cytosol | 2.5.1.78 | Q7A_RS04685 | -
6,7-Dimethyl-8-(1-D-ribityl)lumazine:6,7-dimethyl-8-(1-D-ribityl)lumazine 2,3-butanediyltransferase | H+ + 2 6-7-Dimethyl-8--1-D-ribityllumazine => Riboflavin + 4--1-D-Ribitylamino-5-aminouracil | cytosol | 2.5.1.9 | Q7A_RS11040 | -
ATP:riboflavin 5'-phosphotransferase | ATP + Riboflavin <=> ADP + FMN + H+ | cytosol | 2.7.1.26 | Q7A_RS05695 | -
ATP:FMN adenylyltransferase | ATP + FMN => PPi + FAD | cytosol | 2.7.7.2 | Q7A_RS05695 | -
GTP 7,8-8,9-dihydrolase (diphosphate-forming) | 3 H2O + GTP => PPi + Formate + 3 H+ + 2,5-Diamino-6-(5'-phosphoribosylamino)-4-pyrimidineone | cytosol | 3.5.4.25 | Q7A_RS11035 | -
2,5-Diamino-6-hydroxy-4-(5-phosphoribosylamino)-pyrimidine 2-aminohydrolase | H2O + H+ + 2,5-Diamino-6-(5'-phosphoribosylamino)-4-pyrimidineone => NH3 + 5-Amino-6--5-phosphoribosylaminouracil | cytosol | 3.5.4.26 | Q7A_RS11045 | -
5-amino-6-(5-phosphoribitylamino)uracil:NADP+ 1'-oxidoreductase | NADP + 5-Amino-6--5-phosphoribitylaminouracil <=> NADPH + H+ + 5-Amino-6--5-phosphoribosylaminouracil | cytosol | 1.1.1.193 | Q7A_RS11045 | -
pyrimidine phosphatase | H2O + 5-Amino-6--5-phosphoribitylaminouracil => Phosphate + 4--1-D-Ribitylamino-5-aminouracil | cytosol | 3.1.3.-, 3.1.3.104 | - | -